Nucleotide salvage pathway in Desulfovibrio sp 6 1 46AFAA
Subsystem of AGORA2 Desulfovibrio sp 6 1 46AFAA, a genome-scale metabolic model of Desulfovibrio sp 6 1 46AFAA, version 2.01. It holds 3 reactions and 3 genes.

- Guanine + 5-Phospho-alpha-D-ribose 1-diphosphate => GMP + Diphosphate in the cytosol. Guanine Phosphoribosyltransferase (EC 2.4.2.22, 2.4.2.7, 2.4.2.8), encoded by HMPREF1022_RS02445.
- Hypoxanthine + 5-Phospho-alpha-D-ribose 1-diphosphate => IMP + Diphosphate in the cytosol. Hypoxanthine Phosphoribosyltransferase (Hypoxanthine) (EC 2.4.2.8), encoded by HMPREF1022_RS02445.
- 5-Phospho-alpha-D-ribose 1-diphosphate + uracil => Diphosphate + UMP in the cytosol. uracil phosphoribosyltransferase (EC 2.4.2.9), encoded by (HMPREF1022_RS02880 or HMPREF1022_RS00455) and HMPREF1022_RS00455.